AGORA 1.03 Microbacterium gubbeenense DSM 15944: genome-scale metabolic model of Microbacterium gubbeenense DSM 15944
AGORA reconstructs the metabolism of human gut microbes semi-automatically (Magnusdottir et al. 2017, PMID 27893703).

The model has 1282 reactions, 1142 metabolites and 706 genes. Metabolites by compartment: cytosol 1012, extracellular space 130.

Subsystems (reactions, genes):
- Transport, extracellular: 146, 99
- Exchange/demand reaction: 138, 105
- Fatty acid synthesis: 131, 19
- Glycerophospholipid metabolism: 127, 17
- Nucleotide interconversion: 51, 32
- Cell wall biosynthesis: 35, 20
- Valine, leucine, and isoleucine metabolism: 29, 23
- Lipopolysaccharide biosynthesis: 29, 2
- Glycolysis/gluconeogenesis: 28, 39
- Pentose phosphate pathway: 27, 27
- Folate metabolism: 25, 16
- Citric acid cycle: 22, 16
- Arginine and proline metabolism: 21, 18
- Ubiquinone and other terpenoid-quinone biosynthesis: 20, 9
- Peptide metabolism: 18, 5
- Methionine and cysteine metabolism: 17, 16
- NAD metabolism: 17, 11
- Reactions with no subsystem: 17, 22
- Fructose and mannose metabolism: 17, 23
- Pyruvate metabolism: 15, 16
- Glycine, serine, alanine, and threonine metabolism: 15, 21
- Histidine metabolism: 15, 19
- Terpenoid backbone biosynthesis: 15, 7
- Vitamin B2 metabolism: 14, 13
- Starch and sucrose metabolism: 14, 12
- CoA synthesis: 12, 8
- Propanoate metabolism: 12, 21
- Vitamin B12 metabolism: 12, 3
- Aminosugar metabolism: 11, 14
- Purine synthesis: 11, 13
- Pyrimidine synthesis: 11, 16
- Pyrimidine catabolism: 11, 8
- Purine catabolism: 10, 7
- Lysine metabolism: 10, 11
- Phenylalanine metabolism: 10, 11
- Pentose and glucuronate interconversions: 9, 13
- Tryptophan metabolism: 9, 9
- Galactose metabolism: 9, 12
- Heme synthesis: 9, 10
- Glyoxylate and dicarboxylate metabolism: 9, 9
- Fatty acid oxidation: 8, 6
- Urea cycle: 8, 8
- Vitamin B6 metabolism: 7, 7
- Alanine and aspartate metabolism: 7, 11
- Glutamate metabolism: 7, 9
- Tyrosine metabolism: 6, 10
- Butanoate metabolism: 6, 7
- Plant polysaccharide degradation: 6, 5
- Unassigned: 6, 8
- Inositol phosphate metabolism: 5, 4
- beta-Alanine metabolism: 5, 6
- Nucleotide salvage pathway: 4, 4
- Ascorbate and aldarate metabolism: 4, 4
- Cholesterol metabolism: 4, 4
- Thiamine metabolism: 4, 5
- Glutathione metabolism: 3, 6
- Oxidative phosphorylation: 3, 4
- Miscellaneous: 3, 3
- ROS detoxification: 3, 4
- Sulfur metabolism: 3, 5
- Biotin metabolism: 2, 2
- Others: 2, 2
- Nucleotide sugar metabolism: 2, 2
- tRNA Charging: 2, 2
- Squalene and cholesterol synthesis: 2, 2
- Nitrogen metabolism: 2, 3
- Bile acid synthesis: 2, 3
- Aminobenzoate degradation: 1, 1
- Methane metabolism: 1, 1
- Tetrahydrobiopterin metabolism: 1, 1
- Benzoate degradation: 1, 1
- O-Glycan degradation: 1, 3
- Vitamin A metabolism: 1, 2
- Lipoate metabolism: 1, 1
- CoA catabolism: 1, 2

Biomass reaction biomass495: 0.0030965 10-Formyltetrahydrofolate + 0.0030965 2-Demethylmenaquinone 8 + 0.0030965 5-Methyltetrahydrofolate + 0.0030965 acyl carrier protein + 0.025011 Peptidoglycan polymer (n subunits) + 0.0030965 Adenosylcobalamin + 0.42793 L-alanine + 0.0030965 S-Adenosyl-L-methionine + 0.2467 L-argininium(1+) + 0.20083 L-asparagine + 0.20083 L-aspartate(1-) + 40.1102 ATP + 0.0030965 calcium(2+) + 0.0030965 Chloride + 0.010648 cardiolipin (tetraoctadecanoyl, n-C18:0) + 0.010648 cardiolipin (14-methyl-hexadecanoyl, anteiso-C17) + 0.010648 cardiolipin (15-methyl-hexadecanoyl, iso-C17) + 0.0030965 Coenzyme A + 0.0030965 Co2+ + 0.025011 core oligosaccharide lipid A + 0.084104 CTP + 0.0030965 Cu2+ + 0.076146 L-cysteine + 0.010205 dATP + 0.02183 dCTP + 0.02183 dGTP + DNA replication + 0.010205 dTTP + 0.0030965 Flavin adenine dinucleotide oxidized + 0.0030965 Fe2+ + 0.0030965 Fe3+ + 0.21909 L-glutamine + 0.21909 L-glutamate(1-) + 0.50987 Glycine + 0.0030965 Reduced glutathione + 0.13541 GTP + 35.5403 Water + 0.079264 L-histidine + 0.2418 L-isoleucine + 0.0030965 potassium + 0.37539 L-leucine + 0.28544 L-lysinium(1+) + 0.1278 L-methionine + 0.0030965 magnesium + 0.0030965 Mn2+ + 0.0030965 Menaquinone 8 + 0.0030965 Nicotinamide adenine dinucleotide + 0.0030965 Nicotinamide adenine dinucleotide phosphate + 0.010648 phosphatidylethanolamine (dioctadecanoyl, n-C18:0) + 0.010648 Phosphatidylethanolamine (14-methyl-hexadecanoyl, anteiso-C17) + 0.010648 Phosphatidylethanolamine (15-methyl-hexadecanoyl, iso-C17) + 0.010648 Phosphatidylglycerol (dioctadecanoyl, n-C18:0) + 0.010648 Phosphatidylglycerol (14-methyl-hexadecanoyl, anteiso-C17) + 0.010648 Phosphatidylglycerol (15-methyl-hexadecanoyl, iso-C17) + 0.15452 L-phenylalanine + 0.0030965 Protoheme + 0.18435 L-proline + Protein biosynthesis + 0.0030965 Putrescine + 0.0030965 Pyridoxal 5-phosphate + 0.0030965 Ubiquinone-8 + 0.0030965 Riboflavin + RNA transcription + 0.17946 L-serine + 0.0030965 Siroheme + 0.0030965 sulfate + 0.0030965 Spermidine + 0.0030965 5,6,7,8-Tetrahydrofolate + 0.0030965 Thiamine diphosphate + 0.21107 L-threonine + 0.047202 L-tryptophan + 0.12068 L-tyrosine + 0.025011 Undecaprenyl diphosphate + 0.090832 UTP + 0.35223 L-valine + 0.0030965 Zinc => 0.025011 Peptidoglycan polymer (n-1 subunits) + 40 ADP + 0.0030965 apoprotein + Produced biomass + 0.0030965 Cobinamide + 0.0030965 5,6-Dimethylbenzimidazole + 40 proton + 39.9969 hydrogenphosphate + 0.48459 Diphosphate